AGORA2 Yersinia enterocolitica IP2222: Flavonoid, isoflavonoid, and polyphenol metabolism
Organism: Yersinia enterocolitica IP2222
23 reactions and 20 genes.

- S-Adenosyl-L-methionine + zymosterol <=> S-Adenosyl-L-homocysteine + Fecosterol + H+ in the cytosol. S-Adenosyl-L-methionine:zymosterol C-methyltransferase, encoded by YEPO36_RS02605 or WP_019082455.1.
- S-Adenosyl-L-methionine + Cycloartenol <=> 24-Methylenecycloartanol + S-Adenosyl-L-homocysteine + H+ in the cytosol. S-Adenosyl-L-methionine: Cycloartenol Methyltransferase, encoded by WP_019082455.1 or YEPO36_RS02605.
- Protein N6,N6-dimethyl-L-lysine + S-Adenosyl-L-methionine <=> Protein N6,N6,N6-trimethyl-L-lysine + S-Adenosyl-L-homocysteine in the cytosol. S-Adenosyl-L-methionine:cytochrome-c-L-lysine N6-methyltransferase, encoded by YEPO36_RS12875.
- S-Adenosyl-L-methionine + Calmodulin L-lysine <=> S-Adenosyl-L-homocysteine + Calmodulin N6-methyl-L-lysine + H+ in the cytosol. S-Adenosyl-L-methionine:calmodulin-L-lysine N6-methyltransferase, encoded by YEPO36_RS12875.
- 16-Methoxy-2,3-dihydro-3-hydroxytabersonine + S-Adenosyl-L-methionine <=> S-Adenosyl-L-homocysteine + Deacetoxyvindoline + H+ in the cytosol. S-adenosyl-L-methionine:16-methoxy-2,3-dihydro-3-hydroxytabersonine N-methyltransferase, encoded by YEPO36_RS16755 or WP_019083958.1.
- S-Adenosyl-L-methionine + Apigenin <=> Acacetin + S-Adenosyl-L-homocysteine + H+ in the cytosol. S-Adenosyl-L-methionine:5,7,4-trihydroxyflavone 4-O-methyltransferase, encoded by WP_019083055.1 or YEPO36_RS08405.
- 2,7-Dihydroxy-4-methoxyisoflavanone <=> Formononetin + H2O in the cytosol. 2,7-dihydroxy-4-methoxyisoflavanone hydro-lyase, encoded by WP_005167480.1.
- Caffeoyl-CoA + Pelargonidin 3,5-di-beta-D-glucoside <=> CoA + H+ + Pelargonidin 3-glucoside 5-caffeoylglucoside in the cytosol. hydroxycinnamoyl-CoA:anthocyanidin 3,5-diglucoside 5-O-glucoside-6-O-hydroxycinnamoyltransferase, encoded by YEPO36_RS19420.
- Caffeoyl-CoA + Delphinidin 3,5-diglucoside <=> CoA + Delphinidin 3-glucoside 5-caffoyl-glucoside + H+ in the cytosol. hydroxycinnamoyl-CoA:anthocyanidin 3,5-diglucoside 5-O-glucoside-6-O-hydroxycinnamoyltransferase, encoded by YEPO36_RS19420.
- 4-coumaroyl-CoA(4-) + Pelargonidin 3,5-di-beta-D-glucoside <=> Pelargonidin 3-O-beta-D-glucoside 5-O-(6-coumaroyl-beta-D-glucoside) + CoA in the cytosol. hydroxycinnamoyl-CoA:anthocyanidin 3,5-diglucoside 5-O-glucoside-6-O-hydroxycinnamoyltransferase, encoded by YEPO36_RS19420.
- 4-coumaroyl-CoA(4-) + Delphinidin 3,5-diglucoside <=> Delphinidin 3-O-beta-D-glucoside 5-O-(6-coumaroyl-beta-D-glucoside) + CoA in the cytosol. hydroxycinnamoyl-CoA:anthocyanidin 3,5-diglucoside 5-O-glucoside-6-O-hydroxycinnamoyltransferase, encoded by YEPO36_RS19420.
- Caffeoyl-CoA + Cyanin <=> Cyanidin 3-glucoside 5-caffeoylglucoside + CoA + H+ in the cytosol. hydroxycinnamoyl-CoA:anthocyanidin 3,5-diglucoside 5-O-glucoside-6-O-hydroxycinnamoyltransferase, encoded by YEPO36_RS19420.
- 4-coumaroyl-CoA(4-) + Cyanin <=> Cyanidin 3-O-beta-D-glucoside 5-O-(6-coumaroyl-beta-D-glucoside) + CoA in the cytosol. hydroxycinnamoyl-CoA:anthocyanidin 3,5-diglucoside 5-O-glucoside-6-O-hydroxycinnamoyltransferase, encoded by YEPO36_RS19420.
- 2-Hydroxy-2,3-dihydrogenistein <=> Genistein + H2O in the cytosol. 2-hydroxy-2,3-dihydrogenistein hydro-lyase (genistein-forming), encoded by WP_005167480.1.
- anthranilate + Malonyl-CoA <=> CoA + N-Malonylanthranilate in the cytosol. Malonyl-CoA:anthranilate N-malonyltransferase, encoded by WP_004391708.1 or YEPO36_RS02760.
- NAD+ + (R)-Mandelate <=> Benzoylformate + H+ + NADH in the cytosol. (R)-mandelate:NAD+ 2-oxidoreductase, encoded by YEPO36_RS18480 or WP_019081568.1 or WP_019081992.1.
- O2 + Quercetin <=> 2-Protocatechoylphloroglucinolcarboxylate + carbon monoxide in the cytosol. quercetin:oxygen 2,3-oxidoreductase (decyclizing), encoded by WP_019083194.1 or WP_005174799.1.
- H2O + NAD+ + (R)-(+)-Citronellal <=> Citronellate + 2 H+ + NADH in the cytosol. (R)-(+)-Citronellal:NAD+ Oxidoreductase, encoded by YEPO36_RS18480 or WP_019081568.1 or WP_019081992.1.
- H2O + NAD+ + (S)-3,7-Dimethyloct-6-enal <=> Citronellate + 2 H+ + NADH in the cytosol. (S)-(-)-Citronellal:NAD+ Oxidoreductase, encoded by YEPO36_RS18480 or WP_019081568.1 or WP_019081992.1.
- trans-Cinnamate + UDPglucose <=> trans-Cinnamoyl beta-D-glucoside + UDP in the cytosol. UDPglucose:trans-cinnamate beta-D-glucosyltransferase, encoded by WP_019080203.1.
- 2,7,4-Trihydroxyisoflavanone <=> Daidzein + H2O in the cytosol. 2,7,4-trihydroxyisoflavanone hydro-lyase (daidzein-forming), encoded by WP_005167480.1.
- Violaxanthin <=> Neoxanthin in the cytosol. violaxanthin-neoxanthin isomerase (epoxide-opening), encoded by YEPO36_RS04940 or WP_019080568.1 or YEPO36_RS17350.
- 9-cis-Neoxanthin <=> 9-cis-Violaxanthin in the cytosol. violaxanthin-neoxanthin isomerase (epoxide-opening), encoded by YEPO36_RS17350 or WP_019080568.1 or YEPO36_RS04940.